One subsystem of KBase model GCF_000017405.1, a genome-scale metabolic model of Brucella anthropi ATCC 49188: 16 reactions and 30 genes.
The model file names no subsystems; reactions are grouped by the subsystem or pathway that their identifiers have in BiGG, VMH, KEGG or MetaCyc, so a group may be only a fragment of its pathway.

- (R)-3-Hydroxybutanoyl-CoA <-> H2O + Crotonyl-CoA in the cytosol. (3R)-3-Hydroxybutanoyl-CoA hydro-lyase (EC 4.2.1.55), encoded by OANT_RS04505.
- NAD + Glycerate <-> NADH + H+ + Tartronate semialdehyde in the cytosol. (R)-Glycerate:NAD+ oxidoreductase (EC 1.1.1.60), encoded by OANT_RS19435 and OANT_RS11620 and OANT_RS02410.
- Hydroxypyruvate <-> Tartronate semialdehyde in the cytosol. hydroxypyruvate aldose-ketose-isomerase (EC 5.3.1.22), encoded by OANT_RS02405.
- NADP + Glycerate <-> NADPH + H+ + Tartronate semialdehyde in the cytosol. (R)-Glycerate:NADP+ oxidoreductase (EC 1.1.1.60), encoded by OANT_RS19435 and OANT_RS11620 and OANT_RS02410.
- Isocitrate <-> Succinate + Glyoxalate in the cytosol. isocitrate glyoxylate-lyase (succinate-forming) (EC 4.1.3.1), encoded by OANT_RS20280.
- NADP + Glycolate <-> NADPH + Glyoxalate + H+ in the cytosol. Glycolate:NADP+ oxidoreductase (EC 1.1.1.26, 1.1.1.79), encoded by OANT_RS03785.
- NAD + Glycolate <-> NADH + Glyoxalate + H+ in the cytosol. Glycolate:NAD+ oxidoreductase (EC 1.1.1.26, 1.1.1.29, 1.1.99.14), encoded by OANT_RS03785.
- H2O + NAD + Glyoxalate <-> NADH + 2 H+ + Oxalate in the cytosol. aldehyde dehydrogenase (glyoxylate, NAD), encoded by OANT_RS01440 and OANT_RS06645 and OANT_RS14705 and OANT_RS01665 and OANT_RS06835 and OANT_RS20025 and OANT_RS24665.
- 2 Glyoxalate + H+ -> CO2 + Tartronate semialdehyde in the cytosol. glyoxylate carboxy-lyase (dimerizing; tartronate-semialdehyde-forming) (EC 4.1.1.47), encoded by OANT_RS02400.
- 4-Hydroxy-2-oxoglutarate <-> Pyruvate + Glyoxalate in the cytosol. 4-hydroxy-2-oxoglutarate glyoxylate-lyase (pyruvate-forming) (EC 4.1.3.16, 4.1.3.42), encoded by OANT_RS21950.
- 2 H2O2 -> 2 H2O + O2 in the cytosol. hydrogen-peroxide:hydrogen-peroxide oxidoreductase (EC 1.11.1.21, 1.11.1.6), encoded by OANT_RS24175 and OANT_RS24235 and OANT_RS15805.
- H2O + 10-Formyltetrahydrofolate -> Formate + H+ + Tetrahydrofolate in the cytosol. 10-Formyltetrahydrofolate amidohydrolase (EC 3.5.1.10), encoded by OANT_RS07525.
- NAD + Formate -> NADH + CO2 in the cytosol. Formate:NAD+ oxidoreductase (EC 1.17.1.9, 1.2.1.2), encoded by OANT_RS07480 or (OANT_RS14840 and OANT_RS14835) or OANT_RS14850 or OANT_RS14845 or OANT_RS13385 or OANT_RS19720.
- H2O + 2-Phosphoglycolate -> Phosphate + Glycolate in the cytosol. 2-Phosphoglycolate phosphohydrolase (EC 3.1.3.18), encoded by OANT_RS10850 and OANT_RS03135.
- O2 + Glycolate -> H2O2 + Glyoxalate in the cytosol. Glycolate:oxygen 2-oxidoreductase (EC 1.1.3.15), encoded by OANT_RS15585.
- H2O + NAD + Glycolaldehyde -> NADH + 2 H+ + Glycolate in the cytosol. glycolaldehyde:NAD+ oxidoreductase (EC 1.2.1.21), no gene assigned.

Genes: OANT_RS04505, OANT_RS19435, OANT_RS11620, OANT_RS02410, OANT_RS20280, OANT_RS03785, OANT_RS02405, OANT_RS01440, OANT_RS06645, OANT_RS14705, OANT_RS01665, OANT_RS06835, OANT_RS20025, OANT_RS24665, OANT_RS24175, OANT_RS24235, OANT_RS15805, OANT_RS02400, OANT_RS15585, OANT_RS21950, OANT_RS07525, OANT_RS07480, OANT_RS14840, OANT_RS14835, OANT_RS14850, OANT_RS14845, OANT_RS13385, OANT_RS19720, OANT_RS10850, OANT_RS03135

Subsystem: Glyoxylate and dicarboxylate metabolism